Pathway: Nitrogen cycle - Achromobacter sp. ES-001
KEGG pathway acha01310
Organism: Achromobacter sp. ES-001 (Prokaryotes > Bacteria > Betaproteobacteria > Achromobacter)
Genes are placed on KEGG's reference pathway by orthology. The organism may not use every step.
Class: Pathway map

[Dissimilatory nitrate reduction, nitrate => ammonia (module M00530, complete in this genome)]
Step 1: Nitrate => Nitrite. Nitrite + Acceptor + H2O <=> Nitrate + Reduced acceptor (R00798, EC 1.7.99.-). Catalysed by nitrate reductase / nitrite oxidoreductase, alpha subunit: KYT87_15515; nitrate reductase / nitrite oxidoreductase, beta subunit: narH (KYT87_15510); nitrate reductase gamma subunit: narI (KYT87_15500); nitrate reductase (cytochrome): napA (KYT87_10565); nitrate reductase (cytochrome), electron transfer subunit: KYT87_10560. Alternatively: Nitrate + Hydroquinone <=> Nitrite + Quinone + H2O (R09497, EC 1.7.5.1). Catalysed by nitrate reductase / nitrite oxidoreductase, alpha subunit: KYT87_15515; nitrate reductase / nitrite oxidoreductase, beta subunit: narH; nitrate reductase gamma subunit: narI. Alternatively: 2 Ferrocytochrome + Nitrate <=> 2 Ferricytochrome + Nitrite + H2O (R03071, EC 1.9.6.1). Catalysed by nitrate reductase (cytochrome): napA.
Step 2: Nitrite => Ammonia. Ammonia + 3 NAD+ + 2 H2O <=> Nitrite + 3 NADH + 3 H+ (R00787, EC 1.7.1.15). Catalysed by nitrite reductase (NADH) large subunit: nirB (KYT87_16365); nitrite reductase (NADH) small subunit: nirD (KYT87_16370).

[Modules complete in this genome]
- Dissimilatory nitrate reduction, nitrate => ammonia (M00530)
